pyrimidine deoxyribonucleotides -i-de novo-/i- biosynthesis I in Arabidopsis thaliana
Subsystem of ARA (lmarmiesse/TIMViz), a genome-scale metabolic model of Arabidopsis thaliana. It holds 13 reactions and 19 genes.

1. CDPREDUCT-RXN, EC 1.17.4.1
   Red-Thioredoxin + CDP => H2O + Ox-Thioredoxin + dCDP  (cytosol)
   Genes: RNR1 or TSO2 or RNR2B or RNR2A or RNR1 or RNR1 or TSO2 or RNR2B or RNR2A or RNR1 or RNR1 or TSO2 or RNR2B or RNR2A or RNR1

2. DCDPKIN-RXN, EC 2.7.4.6
   dCDP + ATP => ADP + dCTP  (cytosol)
   Genes: NDPK1 or NDPK3 or AT4G23900 or NDPK2 or GQT-2381 or GQT-2618 or AT1G17410 or NDPK1 or NDPK3 or AT4G23900 or NDPK2 or GQT-2381 or GQT-2618 or AT1G17410 or NDPK1 or NDPK3 or AT4G23900 or NDPK2 or GQT-2381 or GQT-2618 or AT1G17410 or NDPK1 or NDPK3 or AT4G23900 or NDPK2 or GQT-2381 or GQT-2618 or AT1G17410

3. DCTP-DEAM-RXN, EC 3.5.4.13
   H2O + dCTP => ammonia + dUTP  (cytosol)

4. DUTP-PYROP-RXN, EC 3.6.1.23
   dUTP + H2O => H+ + diphosphate + dUMP  (cytosol)
   Genes: DUT1 or AT4G13720 or DUT1 or AT4G13720 or DUT1 or AT4G13720

5. THYMIDYLATESYN-RXN, EC 2.1.1.45
   5,10-methylenetetrahydrofolate + dUMP => dTMP + 7,8-dihydrofolate  (cytosol)
   Genes: AT2G21550 or THY-1 or THY-2 or AT2G21550 or THY-1 or THY-2 or AT2G21550 or THY-1 or THY-2 or AT2G21550 or THY-1 or THY-2

6. DTMPKI-RXN, EC 2.7.4.9
   dTMP + ATP => ADP + dTDP  (cytosol)
   Genes: ZEU1 or GQT-1478 or GQT-1477 or ZEU1 or GQT-1478 or GQT-1477 or ZEU1 or GQT-1478 or GQT-1477 or ZEU1 or GQT-1478 or GQT-1477

7. DTDPKIN-RXN, EC 2.7.4.6
   ATP + dTDP => ADP + dTTP  (cytosol)
   Genes: NDPK1 or NDPK3 or AT4G23900 or NDPK2 or GQT-2381 or GQT-2618 or AT1G17410 or NDPK1 or NDPK3 or AT4G23900 or NDPK2 or GQT-2381 or GQT-2618 or AT1G17410 or NDPK1 or NDPK3 or AT4G23900 or NDPK2 or GQT-2381 or GQT-2618 or AT1G17410 or NDPK1 or NDPK3 or AT4G23900 or NDPK2 or GQT-2381 or GQT-2618 or AT1G17410

8. UDPREDUCT-RXN, EC 1.17.4.1
   UDP + Red-Thioredoxin => H2O + Ox-Thioredoxin + dUDP  (cytosol)
   Genes: RNR1 or TSO2 or RNR2B or RNR2A or RNR1 or RNR1 or TSO2 or RNR2B or RNR2A or RNR1

9. DUDPKIN-RXN, EC 2.7.4.6
   dUDP + ATP => dUTP + ADP  (cytosol)
   Genes: NDPK1 or NDPK3 or AT4G23900 or NDPK2 or GQT-2381 or GQT-2618 or AT1G17410 or NDPK1 or NDPK3 or AT4G23900 or NDPK2 or GQT-2381 or GQT-2618 or AT1G17410

10. RXN0-723
   Reduced-flavodoxins + CTP => H2O + dCTP + Oxidized-flavodoxins  (cytosol)

11. RXN0-724
   Reduced-flavodoxins + UTP => dUTP + H2O + Oxidized-flavodoxins  (cytosol)

12. RIBONUCLEOSIDE-DIP-REDUCTII-RXN
   CDP + Oxidized-NrdH-Proteins => H2O + Reduced-NrdH-Proteins + dCDP  (cytosol)

13. RXN0-722
   UDP + Reduced-NrdH-Proteins => H2O + dUDP + Oxidized-NrdH-Proteins  (cytosol)